One subsystem of Lactobacillus plantarum strain FlyG9.2.5 (Tjmoutinho/Lactobacillus), a genome-scale metabolic model of Lactiplantibacillus plantarum: 42 reactions and 42 genes.
The model file names no subsystems; reactions are grouped by the subsystem or pathway that their identifiers have in BiGG, VMH, KEGG or MetaCyc, so a group may be only a fragment of its pathway.

1. ATP:CMP phosphotransferase, EC 2.7.4.14, 2.7.4.25
   ATP + CMP + H+ ⇌ ADP + CDP  (cytosol)
   Genes: 1590_._611_._peg_._231

2. 2'-Deoxycytidine diphosphate:oxidized-thioredoxin 2'-oxidoreductase, EC 1.17.4.1
   CDP + trdrd → H2O + dCDP + trdox  (cytosol)
   Genes: (1590_._611_._peg_._968 or 1590_._611_._peg_._969) and 1590_._611_._peg_._2728 and 1590_._611_._peg_._967

3. ATP:dCDP phosphotransferase, EC 2.7.4.6
   ATP + dCDP ⇌ ADP + dCTP  (cytosol)
   Genes: 1590_._611_._peg_._1497

4. ATP:dCMP phosphotransferase, EC 2.7.4.14, 2.7.4.25
   ATP + H+ + dCMP ⇌ ADP + dCDP  (cytosol)
   Genes: 1590_._611_._peg_._231

5. NADPH:oxidized-thioredoxin oxidoreductase, EC 1.6.4.5, 1.8.1.9
   NADPH + H+ + trdox ⇌ NADP + trdrd  (cytosol)
   Genes: 1590_._611_._peg_._2147 or 1590_._611_._peg_._3252

6. 2'-Deoxyuridine 5'-triphosphate:oxydized-thioredoxin 2'-oxidoreductase, EC 1.17.4.2
   CTP + trdrd → H2O + dCTP + trdox  (cytosol)
   Genes: 1590_._611_._peg_._1123

7. 2'-Deoxyuridine 5'-triphosphate:oxydized-thioredoxin 2'-oxidoreductase, EC 1.17.4.2
   UTP + trdrd → H2O + dUTP + trdox  (cytosol)
   Genes: 1590_._611_._peg_._1123

8. ATP:dUDP phosphotransferase, EC 2.7.4.6
   ATP + dUDP ⇌ ADP + dUTP  (cytosol)
   Genes: 1590_._611_._peg_._1497

9. dUTP nucleotidohydrolase, EC 3.6.1.19, 3.6.1.23
   H2O + dUTP → PPi + 2 H+ + dUMP  (cytosol)
   Genes: 1590_._611_._peg_._943 or 1590_._611_._peg_._1252

10. ATP:deoxyuridine 5'-phosphotransferase, EC 2.7.1.21
   ATP + Deoxyuridine ⇌ ADP + H+ + dUMP  (cytosol)
   Genes: 1590_._611_._peg_._768

11. ATP:dUMP phosphotransferase, EC 2.7.4.4, 2.7.4.9
   ATP + H+ + dUMP ⇌ ADP + dUDP  (cytosol)
   Genes: 1590_._611_._peg_._1673

12. 5,10-Methylenetetrahydrofolate:dUMP C-methyltransferase, EC 2.1.1.45
   5-10-Methylenetetrahydrofolate + dUMP → dTMP + Dihydrofolate  (cytosol)
   Genes: 1590_._611_._peg_._218 or 1590_._611_._peg_._219

13. ATP:thymidine 5'-phosphotransferase, EC 2.7.1.21
   ATP + Thymidine ⇌ ADP + H+ + dTMP  (cytosol)
   Genes: 1590_._611_._peg_._768

14. ATP:dTMP phosphotransferase, EC 2.7.4.12, 2.7.4.13, 2.7.4.9
   ATP + H+ + dTMP ⇌ ADP + dTDP  (cytosol)
   Genes: 1590_._611_._peg_._984

15. ATP:dTDP phosphotransferase, EC 2.7.4.6
   ATP + dTDP ⇌ ADP + TTP  (cytosol)
   Genes: 1590_._611_._peg_._1497

16. 2'-Deoxyuridine 5'-diphosphate:oxidized-thioredoxin 2'-oxidoreductase, EC 1.17.4.1
   UDP + trdrd → H2O + dUDP + trdox  (cytosol)
   Genes: (1590_._611_._peg_._968 or 1590_._611_._peg_._969) and 1590_._611_._peg_._2728 and 1590_._611_._peg_._967

17. ATP:CDP phosphotransferase, EC 2.7.4.6
   ATP + CDP ⇌ ADP + CTP  (cytosol)
   Genes: 1590_._611_._peg_._1497

18. UTP:ammonia ligase(ADP-forming), EC 6.3.4.2
   ATP + NH3 + UTP ⇌ ADP + Phosphate + CTP + 2 H+  (cytosol)
   Genes: 1590_._611_._peg_._2167 or 1590_._611_._peg_._3239

19. dCMP aminohydrolase, EC 3.5.4.12
   H2O + H+ + dCMP → NH3 + dUMP  (cytosol)
   Genes: 1590_._611_._peg_._1811

20. Orotidine-5'-phosphate:diphosphate phospho-alpha-D-ribosyl-transferase, EC 2.4.2.10
   PRPP + Orotate → PPi + H+ + Orotidylic acid  (cytosol)
   Genes: 1590_._611_._peg_._2748 or (1590_._611_._peg_._2770 or 1590_._611_._peg_._2771)

21. orotidine-5'-phosphate carboxy-lyase (UMP-forming), EC 4.1.1.23
   H+ + Orotidylic acid → CO2 + UMP  (cytosol)
   Genes: 1590_._611_._peg_._2749

22. GTP:uridine 5'-phosphotransferase, EC 2.7.1.48
   GTP + Uridine ⇌ GDP + H+ + UMP  (cytosol)
   Genes: 1590_._611_._peg_._577

23. ATP:UMP phosphotransferase, EC 2.7.4.14, 2.7.4.22, 2.7.4.4
   ATP + H+ + UMP ⇌ ADP + UDP  (cytosol)
   Genes: 1590_._611_._peg_._845 or 1590_._611_._peg_._1673

24. ATP:uridine 5'-phosphotransferase, EC 2.7.1.48
   ATP + Uridine ⇌ ADP + H+ + UMP  (cytosol)
   Genes: 1590_._611_._peg_._577

25. ITP:uridine 5'-phosphotransferase, EC 2.7.1.48
   ITP + Uridine ⇌ H+ + IDP + UMP  (cytosol)
   Genes: 1590_._611_._peg_._577

26. ITP:cytidine 5'-phosphotransferase, EC 2.7.1.48
   ITP + Cytidine ⇌ CMP + H+ + IDP  (cytosol)
   Genes: 1590_._611_._peg_._231

27. (S)-Dihydroorotate amidohydrolase, EC 3.5.2.3
   H2O + S-Dihydroorotate ⇌ H+ + N-Carbamoyl-L-aspartate  (cytosol)
   Genes: 1590_._611_._peg_._2753

28. GTP:cytidine 5'-phosphotransferase, EC 2.7.1.-, 2.7.1.48
   GTP + Cytidine ⇌ GDP + CMP + H+  (cytosol)
   Genes: 1590_._611_._peg_._577

29. 2',3'-Cyclic CMP 3'-nucleotidohydrolase, EC 3.1.4.16
   H2O + 2',3'-Cyclic CMP → H+ + 3'-CMP  (cytosol)
   Genes: 1590_._611_._peg_._1246

30. 5,6-Dihydrouracil:NAD+ oxidoreductase, EC 1.3.1.1
   NAD + Hydrouracil ⇌ NADH + H+ + Uracil  (cytosol)
   Genes: 1590_._611_._peg_._2318

31. uracil hydro-lyase (adding D-ribose 5-phosphate;pseudouridine-5'-phosphate-forming), EC 3.2.-.-, 4.2.1.70
   Uracil + ribose-5-phosphate → H2O + Pseudouridine 5'-phosphate  (cytosol)
   Genes: 1590_._611_._peg_._135 and 1590_._611_._peg_._237 and 1590_._611_._peg_._589

32. UMP:diphosphate phospho-alpha-D-ribosyltransferase, EC 2.4.2.9
   Uracil + PRPP → PPi + H+ + UMP  (cytosol)
   Genes: (1590_._611_._peg_._136 or 1590_._611_._peg_._2755) and 1590_._611_._peg_._763

33. 2',3'-Cyclic UMP 3'-nucleotidohydrolase, EC 3.1.4.16
   H2O + 2',3'-Cyclic UMP → H+ + 3'-UMP  (cytosol)
   Genes: 1590_._611_._peg_._1246

34. hydrogen-carbonate:L-glutamine amido-ligase (ADP-forming, carbamate-phosphorylating), EC 6.3.5.5
   H2O + 2 ATP + L-Glutamine + H2CO3 → 2 ADP + Phosphate + L-Glutamate + 2 H+ + Carbamoylphosphate  (cytosol)
   Genes: (1590_._611_._peg_._137 or 1590_._611_._peg_._2088 or 1590_._611_._peg_._2752) and (1590_._611_._peg_._138 or 1590_._611_._peg_._2087 or 1590_._611_._peg_._2751)

35. Carbamoyl-phosphate:L-aspartate carbamoyltransferase, EC 2.1.3.2
   L-Aspartate + Carbamoylphosphate → Phosphate + H+ + N-Carbamoyl-L-aspartate  (cytosol)
   Genes: 1590_._611_._peg_._2754

36. ATP:cytidine 5'-phosphotransferase, EC 2.7.1.-, 2.7.1.213, 2.7.1.48
   ATP + Cytidine ⇌ ADP + CMP + H+  (cytosol)
   Genes: 1590_._611_._peg_._577

37. Deoxycytidine aminohydrolase, EC 3.5.4.14, 3.5.4.5
   H2O + H+ + Deoxycytidine → NH3 + Deoxyuridine  (cytosol)
   Genes: 1590_._611_._peg_._1685

38. Cytidine aminohydrolase, EC 3.5.4.5
   H2O + H+ + Cytidine → NH3 + Uridine  (cytosol)
   Genes: 1590_._611_._peg_._1685

39. 5,6-Dihydrothymine:NAD+ oxidoreductase, EC 1.3.1.1
   NAD + Dihydrothymine ⇌ NADH + H+ + Thymine  (cytosol)
   Genes: 1590_._611_._peg_._2318

40. ATP:UDP phosphotransferase, EC 2.7.4.6
   ATP + UDP ⇌ ADP + UTP  (cytosol)
   Genes: 1590_._611_._peg_._1497

41. UTP:L-glutamine amido-ligase (ADP-forming), EC 6.3.4.2
   H2O + ATP + L-Glutamine + UTP → ADP + Phosphate + L-Glutamate + CTP + 2 H+  (cytosol)
   Genes: 1590_._611_._peg_._2167 or 1590_._611_._peg_._3239

42. UTP:cytidine 5'-phosphotransferase, EC 2.7.1.48
   UTP + Cytidine ⇌ UDP + CMP + H+  (cytosol)
   Genes: 1590_._611_._peg_._577

Genes: 1590_._611_._peg_._231, 1590_._611_._peg_._1497, 1590_._611_._peg_._1123, 1590_._611_._peg_._2749, 1590_._611_._peg_._1811, 1590_._611_._peg_._2748, 1590_._611_._peg_._2770, 1590_._611_._peg_._2771, 1590_._611_._peg_._2753, 1590_._611_._peg_._577, 1590_._611_._peg_._1246, 1590_._611_._peg_._768, 1590_._611_._peg_._2318, 1590_._611_._peg_._135, 1590_._611_._peg_._237, 1590_._611_._peg_._589, 1590_._611_._peg_._136, 1590_._611_._peg_._2755, 1590_._611_._peg_._763, 1590_._611_._peg_._2167, 1590_._611_._peg_._3239, 1590_._611_._peg_._2754, 1590_._611_._peg_._137, 1590_._611_._peg_._2088, 1590_._611_._peg_._2752, 1590_._611_._peg_._138, 1590_._611_._peg_._2087, 1590_._611_._peg_._2751, 1590_._611_._peg_._1673, 1590_._611_._peg_._1685, 1590_._611_._peg_._968, 1590_._611_._peg_._969, 1590_._611_._peg_._2728, 1590_._611_._peg_._967, 1590_._611_._peg_._845, 1590_._611_._peg_._943, 1590_._611_._peg_._1252, 1590_._611_._peg_._984, 1590_._611_._peg_._2147, 1590_._611_._peg_._3252, 1590_._611_._peg_._218, 1590_._611_._peg_._219

Subsystem: Pyrimidine metabolism